Path2Models BMID000000142597: Biosynthesis of unsaturated fatty acids
Organism: Escherichia coli O104:H4 (strain 2009EL-2071)
10 reactions and 11 genes.
The model assigns no subsystems; reactions are grouped by the KEGG pathway of their KEGG reaction, so a group may be only a fragment of its pathway. Arrows are two-way because the pipeline did not curate directions.

reaction | equation | compartment | EC | gene rule | PMID
R07765 | H(+) + NADH(2-) + (2E)-Octadecenoyl-[acp] <-> Octadecanoyl-[acyl-carrier protein] + NAD(+) | intracellular | 1.3.1.93 | O3O_11740 | -
R07764 | H2O + (2E)-Octadecenoyl-[acp] <-> 3-Hydroxyoctadecanoyl-[acp] | intracellular | 4.2.1.134 | O3O_04710 | -
R07763 | H(+) + 3-Oxostearoyl-[acp] + NADPH <-> 3-Hydroxyoctadecanoyl-[acp] + NADP(+) | intracellular | 1.1.1.100 | O3O_10205 | -
R07759 | H(+) + 3-oxooctadecanoyl-CoA(4-) + NADPH <-> 3-hydroxyoctadecanoyl-CoA(4-) + NADP(+) | intracellular | 1.1.1.-, 1.1.1.211, 1.1.1.330 | O3O_10205 | -
R07762 | CO(2) + 3-Oxostearoyl-[acp] + holo-[acyl-carrier protein] <-> carboxyacetyl-[acyl-carrier protein] + palmitoyl-[acyl-carrier protein] | intracellular | 2.3.1.179, 2.3.1.199, 2.3.1.41 | O3O_10215 or O3O_17755 | -
R07951 | H2O + (2E,6Z,9Z,12Z,15Z,18Z)-Tetracosahexa-2,6,9,12,15,18-enoyl-CoA <-> (6Z,9Z,12Z,15Z,18Z)-3-Hydroxytetracosapenta-6,9,12,15,18-enoyl-CoA | intracellular | 4.2.1.- | O3O_00700 or O3O_17845 | -
Palmitoyl-CoA hydrolase | H2O + palmitoyl-CoA <-> H(+) + palmitate + CoA | intracellular | 3.1.2.2, 3.1.2.22 | O3O_11235 or O3O_06070 or O3O_06275 or O3O_14700 | -
Stearoyl-CoA hydrolase | H2O + stearoyl-CoA(4-) <-> H(+) + CoA + stearate | intracellular | 3.1.2.2, 3.1.2.20 | O3O_06070 or O3O_06275 | -
Oleoyl-CoA hydrolase | H2O + oleoyl-CoA(4-) <-> H(+) + CoA + oleate | intracellular | 3.1.2.-, 3.1.2.2, 3.1.2.20 | O3O_06070 or O3O_06275 | -
R07935 | H2O + (2E,6Z,9Z,12Z,15Z,18Z,21Z)-Tetracosahepta-2,6,9,12,15,18,21-enoyl- CoA <-> (6Z,9Z,12Z,15Z,18Z,21Z)-3-Hydroxytetracosahexa-6,9,12,15,18,21- enoyl-CoA | intracellular | 4.2.1.-, 4.2.1.74 | O3O_00700 or O3O_17845 | -

Genes: O3O_11740, O3O_04710, O3O_10215, O3O_17755, O3O_10205, O3O_00700, O3O_17845, O3O_11235, O3O_06070, O3O_06275, O3O_14700